A KEGG organism pathway
Organism: Yersinia pseudotuberculosis MD67 (Prokaryotes > Bacteria > Enterobacteria > Yersinia)
Derived from the reference map by orthology, which does not show that the pathway is active here.

Reaction sequence 1
Step 1: L-Arginine => N2-Succinyl-L-arginine. Succinyl-CoA + L-Arginine <=> CoA + N2-Succinyl-L-arginine (R00832, EC 2.3.1.109). Catalysed by arginine N-succinyltransferase: astA (BZ21_1233).
Step 2: N2-Succinyl-L-arginine => N2-Succinyl-L-ornithine. N2-Succinyl-L-arginine + 2 H2O <=> N2-Succinyl-L-ornithine + CO2 + 2 Ammonia (R04189, EC 3.5.3.23). Catalysed by succinylarginine dihydrolase: astB (BZ21_1235).
Step 3: N2-Succinyl-L-ornithine => N-Succinyl-L-glutamate 5-semialdehyde. N2-Succinyl-L-ornithine + 2-Oxoglutarate <=> N-Succinyl-L-glutamate 5-semialdehyde + L-Glutamate (R04217, EC 2.6.1.81). Catalysed by succinylornithine aminotransferase: astC (BZ21_1232).
Step 4: N-Succinyl-L-glutamate 5-semialdehyde => N-Succinyl-L-glutamate. N-Succinyl-L-glutamate 5-semialdehyde + NAD+ + H2O <=> N-Succinyl-L-glutamate + NADH + H+ (R05049, EC 1.2.1.71). Catalysed by succinylglutamic semialdehyde dehydrogenase: astD (BZ21_1234).
Step 5: N-Succinyl-L-glutamate => L-Glutamate. N-Succinyl-L-glutamate + H2O <=> L-Glutamate + Succinate (R00411, EC 3.5.1.96). Catalysed by succinylglutamate desuccinylase: astE (BZ21_1236).

Reaction sequence 2
Step 1: L-Glutamate => L-Glutamyl 5-phosphate. ATP + L-Glutamate <=> ADP + L-Glutamyl 5-phosphate (R00239, EC 2.7.2.11). Catalysed by glutamate 5-kinase: proB (BZ21_149).
Step 2: L-Glutamyl 5-phosphate => L-Glutamate 5-semialdehyde. L-Glutamate 5-semialdehyde + Orthophosphate + NADP+ <=> L-Glutamyl 5-phosphate + NADPH + H+ (R03313, EC 1.2.1.41). Catalysed by glutamate-5-semialdehyde dehydrogenase: proA (BZ21_150).
Step 3: L-Glutamate 5-semialdehyde <=> (S)-1-Pyrroline-5-carboxylate. L-Glutamate 5-semialdehyde <=> (S)-1-Pyrroline-5-carboxylate + H2O (R03314). Non-enzymatic.
Step 4: (S)-1-Pyrroline-5-carboxylate <=> L-Proline. L-Proline + NADP+ <=> (S)-1-Pyrroline-5-carboxylate + NADPH + H+ (R01251, EC 1.5.1.2). Catalysed by pyrroline-5-carboxylate reductase: proC (BZ21_2499).

Reaction sequence 3
Step 1: L-Proline => (S)-1-Pyrroline-5-carboxylate. L-Proline + Quinone <=> (S)-1-Pyrroline-5-carboxylate + Hydroquinone (R01253, EC 1.5.5.2). Catalysed by RHH-type transcriptional regulator, proline utilization regulon repressor / proline dehydrogenase / delta 1-pyrroline-5-carboxylate dehydrogenase: BZ21_1076.
Step 2: (S)-1-Pyrroline-5-carboxylate <=> L-Glutamate 5-semialdehyde. L-Glutamate 5-semialdehyde <=> (S)-1-Pyrroline-5-carboxylate + H2O (R03314). Non-enzymatic.
Step 3: L-Glutamate 5-semialdehyde => L-Glutamate. L-Glutamate 5-semialdehyde + NADP+ + H2O <=> L-Glutamate + NADPH + H+ (R13148, EC 1.2.1.88). Catalysed by RHH-type transcriptional regulator, proline utilization regulon repressor / proline dehydrogenase / delta 1-pyrroline-5-carboxylate dehydrogenase: BZ21_1076.

Reaction sequence 4 (genes listed for only part of it)
Step 1: L-Arginine => Agmatine. L-Arginine <=> Agmatine + CO2 (R00566, EC 4.1.1.19). Catalysed by arginine decarboxylase: adiA (BZ21_510); arginine decarboxylase: speA (BZ21_2486).
Step 2: Agmatine => Putrescine. Reaction R01157. No gene is listed for this step.
Step 3: New starting compound: S-Adenosyl-L-methionine => S-Adenosylmethioninamine. S-Adenosyl-L-methionine + H+ <=> S-Adenosylmethioninamine + CO2 (R00178, EC 4.1.1.50). Catalysed by S-adenosylmethionine decarboxylase: speD (BZ21_4103).
Step 4: S-Adenosylmethioninamine + Putrescine => Spermidine. S-Adenosylmethioninamine + Putrescine <=> 5'-Methylthioadenosine + Spermidine (R01920, EC 2.5.1.16). Catalysed by spermidine synthase: speE (BZ21_4104).

Further reactions
(S)-1-Pyrroline-5-carboxylate <=> L-Proline. L-Proline + NAD+ <=> (S)-1-Pyrroline-5-carboxylate + NADH + H+ (R01248, EC 1.5.1.2). Catalysed by pyrroline-5-carboxylate reductase: proC.
L-Ornithine => Putrescine. L-Ornithine <=> Putrescine + CO2 (R00670, EC 4.1.1.17). Catalysed by ornithine decarboxylase: BZ21_2517.
Agmatine => N-Carbamoylputrescine. Agmatine + H2O <=> N-Carbamoylputrescine + Ammonia (R01416, EC 3.5.3.12). Catalysed by agmatine deiminase: aguA (BZ21_2496).
N-Carbamoylputrescine => Putrescine. N-Carbamoylputrescine + H2O <=> Putrescine + CO2 + Ammonia (R01152, EC 3.5.1.53). Catalysed by N-carbamoylputrescine amidase: aguB (BZ21_2495).
Putrescine => N-Acetylputrescine. Acetyl-CoA + Putrescine <=> CoA + N-Acetylputrescine (R01154, EC 2.3.1.57). Catalysed by diamine N-acetyltransferase: speG (BZ21_2101).
Creatinine => N-Methylhydantoin. Creatinine + H2O <=> N-Methylhydantoin + Ammonia (R02922, EC 3.5.4.21). Catalysed by cytosine/creatinine deaminase: BZ21_3072.
L-Glutamate 5-semialdehyde => L-Glutamate. L-Glutamate 5-semialdehyde + NAD+ + H2O <=> L-Glutamate + NADH + H+ (R00245, EC 1.2.1.88). Catalysed by RHH-type transcriptional regulator, proline utilization regulon repressor / proline dehydrogenase / delta 1-pyrroline-5-carboxylate dehydrogenase: BZ21_1076.
(S)-1-Pyrroline-5-carboxylate => L-Glutamate. (S)-1-Pyrroline-5-carboxylate + NAD+ + 2 H2O <=> L-Glutamate + NADH + H+ (R00707, EC 1.2.1.88). Catalysed by RHH-type transcriptional regulator, proline utilization regulon repressor / proline dehydrogenase / delta 1-pyrroline-5-carboxylate dehydrogenase: BZ21_1076.
L-1-Pyrroline-3-hydroxy-5-carboxylate => Hydroxyproline. Hydroxyproline + NAD+ <=> L-1-Pyrroline-3-hydroxy-5-carboxylate + NADH + H+ (R03291, EC 1.5.1.2). Catalysed by pyrroline-5-carboxylate reductase: proC.
L-1-Pyrroline-3-hydroxy-5-carboxylate => Hydroxyproline. Hydroxyproline + NADP+ <=> L-1-Pyrroline-3-hydroxy-5-carboxylate + NADPH + H+ (R03293, EC 1.5.1.2). Catalysed by pyrroline-5-carboxylate reductase: proC.
L-4-Hydroxyglutamate semialdehyde => L-erythro-4-Hydroxyglutamate. L-erythro-4-Hydroxyglutamate + NADH + H+ <=> L-4-Hydroxyglutamate semialdehyde + NAD+ + H2O (R05051, EC 1.2.1.88). Catalysed by RHH-type transcriptional regulator, proline utilization regulon repressor / proline dehydrogenase / delta 1-pyrroline-5-carboxylate dehydrogenase: BZ21_1076.
L-erythro-4-Hydroxyglutamate => (4R)-4-Hydroxy-2-oxoglutarate. L-erythro-4-Hydroxyglutamate + 2-Oxoglutarate <=> (4R)-4-Hydroxy-2-oxoglutarate + L-Glutamate (R05052, EC 2.6.1.1). Catalysed by aspartate aminotransferase: aspC (BZ21_712).
L-1-Pyrroline-3-hydroxy-5-carboxylate => L-erythro-4-Hydroxyglutamate. L-1-Pyrroline-3-hydroxy-5-carboxylate + NAD+ + 2 H2O <=> L-erythro-4-Hydroxyglutamate + NADH + H+ (R04444, EC 1.2.1.88). Catalysed by RHH-type transcriptional regulator, proline utilization regulon repressor / proline dehydrogenase / delta 1-pyrroline-5-carboxylate dehydrogenase: BZ21_1076.
L-1-Pyrroline-3-hydroxy-5-carboxylate => L-erythro-4-Hydroxyglutamate. L-1-Pyrroline-3-hydroxy-5-carboxylate + NADP+ + 2 H2O <=> L-erythro-4-Hydroxyglutamate + NADPH + H+ (R04445, EC 1.2.1.88). Catalysed by RHH-type transcriptional regulator, proline utilization regulon repressor / proline dehydrogenase / delta 1-pyrroline-5-carboxylate dehydrogenase: BZ21_1076.
Peptide => L-Proline. Peptide + H2O <=> L-Proline + Peptide (R00135, EC 3.4.11.5). Catalysed by proline iminopeptidase: pip (BZ21_1007).

The pathway described above: Arginine and proline metabolism - Yersinia pseudotuberculosis MD67
KEGG pathway ypu00330
Class: Metabolism > Amino acid metabolism

Modules complete in this genome
Proline biosynthesis, glutamate => proline (M00015)
Arginine succinyltransferase pathway, arginine => glutamate (M00879)
Proline degradation, proline => glutamate (M00970)
